SRR9206407.asm1 (Gibbons-Lab/2021_microbiome_course_data): Cofactor and Prosthetic Group Biosynthesis
Organism: an organism or community that the file does not name
123 reactions and 101 genes.
The model file names no subsystems; reactions are grouped by the subsystem or pathway that their identifiers have in BiGG, VMH, KEGG or MetaCyc, so a group may be only a fragment of its pathway.

1. 4-amino-4-deoxychorismate synthase (ADCS), EC 2.6.1.85
   Chorismate + L-Glutamine → 4-amino-4-deoxychorismate + L-Glutamate  (cytosol)
   Genes: k141_4_17 or k141_4_18 or (k141_29_70 and k141_4_18) or (k141_4_17 and k141_4_18)

2. 4-aminobenzoate synthase (ADCL), EC 4.1.3.38
   4-amino-4-deoxychorismate → 4-Aminobenzoate + H+ + Pyruvate  (cytosol)
   Genes: k141_29_70 or k141_4_18 or k141_5_44

3. Dihydropteroate synthase (DHPS2), EC 2.5.1.15
   4-Aminobenzoate + 6-hydroxymethyl-dihydropterin pyrophosphate → Dihydropteroate + Diphosphate  (cytosol)
   Genes: k141_26_58

4. Dihydrofolate synthase (DHFS), EC 6.3.2.12, 6.3.2.17
   ATP + Dihydropteroate + L-Glutamate → ADP + 7,8-Dihydrofolate + H+ + Phosphate  (cytosol)
   Genes: k141_59_25

5. Dihydrofolate reductase (DHFR), EC 1.5.1.3
   7,8-Dihydrofolate + H+ + Nicotinamide adenine dinucleotide phosphate - reduced ⇌ Nicotinamide adenine dinucleotide phosphate + 5,6,7,8-Tetrahydrofolate  (cytosol)
   Genes: k141_53_3 or k141_66_100 or k141_66_99

6. 1-deoxy-D-xylulose 5-phosphate synthase (DXPS), EC 2.2.1.7
   Glyceraldehyde 3-phosphate + H+ + Pyruvate → CO2 + 1-deoxy-D-xylulose 5-phosphate  (cytosol)
   Genes: k141_10_48

7. 1-deoxy-D-xylulose reductoisomerase (DXPRIi), EC 1.1.1.267
   1-deoxy-D-xylulose 5-phosphate + H+ + Nicotinamide adenine dinucleotide phosphate - reduced → 2-C-methyl-D-erythritol 4-phosphate + Nicotinamide adenine dinucleotide phosphate  (cytosol)
   Genes: k141_66_131

8. 2-C-methyl-D-erythritol 4-phosphate cytidylyltransferase (MEPCT), EC 2.7.7.60
   2-C-methyl-D-erythritol 4-phosphate + CTP + H+ → 4-(cytidine 5'-diphospho)-2-C-methyl-D-erythritol + Diphosphate  (cytosol)
   Genes: k141_7_51 or k141_9_34

9. 4-(cytidine 5'-diphospho)-2-C-methyl-D-erythritol kinase (CDPMEK), EC 2.7.1.148
   4-(cytidine 5'-diphospho)-2-C-methyl-D-erythritol + ATP → 2-phospho-4-(cytidine 5'-diphospho)-2-C-methyl-D-erythritol + ADP + H+  (cytosol)
   Genes: k141_58_56

10. 2-C-methyl-D-erythritol 2,4-cyclodiphosphate synthase (MECDPS), EC 4.6.1.12
   2-phospho-4-(cytidine 5'-diphospho)-2-C-methyl-D-erythritol → 2-C-methyl-D-erythritol 2,4-cyclodiphosphate + CMP  (cytosol)
   Genes: k141_9_34

11. 2C-methyl-D-erythritol 2,4 cyclodiphosphate dehydratase (MECDPDH2)
   2-C-methyl-D-erythritol 2,4-cyclodiphosphate + Nicotinamide adenine dinucleotide - reduced → 1-hydroxy-2-methyl-2-(E)-butenyl 4-diphosphate + H2O + Nicotinamide adenine dinucleotide  (cytosol)
   Genes: k141_50_92

12. 1-hydroxy-2-methyl-2-(E)-butenyl 4-diphosphate reductase (dmpp) (DMPPS), EC 1.17.1.2
   1-hydroxy-2-methyl-2-(E)-butenyl 4-diphosphate + H+ + Nicotinamide adenine dinucleotide - reduced → Dimethylallyl diphosphate + H2O + Nicotinamide adenine dinucleotide  (cytosol)
   Genes: k141_61_106 or k141_66_85

13. Dimethylallyltranstransferase (DMATT), EC 2.5.1.1
   Dimethylallyl diphosphate + Isopentenyl diphosphate → Geranyl diphosphate + Diphosphate  (cytosol)
   Genes: k141_38_114 or k141_66_89

14. Geranyltranstransferase (GRTT), EC 2.5.1.10
   Geranyl diphosphate + Isopentenyl diphosphate → Farnesyl diphosphate + Diphosphate  (cytosol)
   Genes: k141_26_15 or k141_38_114 or k141_66_89

15. Octaprenyl pyrophosphate synthase (OCTDPS), EC 2.5.1.90
   Farnesyl diphosphate + 5 Isopentenyl diphosphate → All-trans-Octaprenyl diphosphate + 5 Diphosphate  (cytosol)
   Genes: k141_38_114

16. 1,4-dihydroxy-2-naphthoate octaprenyltransferase (DHNAOT4), EC 2.5.1.74
   1,4-Dihydroxy-2-naphthoate + H+ + All-trans-Octaprenyl diphosphate → 2-Demethylmenaquinol 8 + CO2 + Diphosphate  (cytosol)
   Genes: k141_66_119

17. S-adenosylmethione:2-demthylmenaquinole methyltransferase (menaquinone 8) (AMMQLT8), EC 2.1.1.163
   2-Demethylmenaquinol 8 + S-Adenosyl-L-methionine → S-Adenosyl-L-homocysteine + H+ + Menaquinol 8  (cytosol)
   Genes: k141_61_206

18. Undecaprenyl diphosphate synthase (UDCPDPS), EC 2.5.1.31
   Farnesyl diphosphate + 8 Isopentenyl diphosphate + H+ → 8 Diphosphate + Undecaprenyl diphosphate  (cytosol)
   Genes: k141_26_15 or (k141_26_15 and k141_38_114)

19. 1-hydroxy-2-methyl-2-(E)-butenyl 4-diphosphate reductase (ipdp) (IPDPS), EC 1.17.1.2
   1-hydroxy-2-methyl-2-(E)-butenyl 4-diphosphate + H+ + Nicotinamide adenine dinucleotide - reduced → H2O + Isopentenyl diphosphate + Nicotinamide adenine dinucleotide  (cytosol)
   Genes: k141_61_106

20. Pyridoxine 5'-phosphate synthase (PDX5PS)
   1-deoxy-D-xylulose 5-phosphate + Nicotinamide adenine dinucleotide + O-Phospho-4-hydroxy-L-threonine → CO2 + 2 H2O + H+ + Nicotinamide adenine dinucleotide - reduced + Pyridoxine 5'-phosphate + Phosphate  (cytosol)
   Genes: k141_61_40 or k141_7_56 or (k141_61_40 and k141_7_56)

21. Pyridoxine 5'-phosphate oxidase (PDX5POi), EC 1.4.3.5
   O2 + Pyridoxine 5'-phosphate → Hydrogen peroxide + Pyridoxal 5'-phosphate  (cytosol)
   Genes: k141_24_66

22. D-alanine transaminase (ALATA_D2)
   D-Alanine + Pyridoxal 5'-phosphate → Pyridoxamine 5'-phosphate + Pyruvate  (cytosol)
   Genes: k141_29_147

23. Hypothetical enyme (HYPOE), EC 3.1.3.74
   H2O + Pyridoxamine 5'-phosphate → Phosphate + Pyridoxamine  (cytosol)

24. Pyridoxamine kinase (PYDAMK), EC 2.7.1.35
   ATP + Pyridoxamine → ADP + H+ + Pyridoxamine 5'-phosphate  (cytosol)
   Genes: k141_29_51 or k141_32_93

25. Pyridoxamine 5'-phosphate oxidase (PYAM5PO), EC 1.4.3.5
   H2O + O2 + Pyridoxamine 5'-phosphate → Hydrogen peroxide + Ammonium + Pyridoxal 5'-phosphate  (cytosol)
   Genes: k141_24_66

26. Alanine transaminase (ALATA_L2)
   L-Alanine + Pyridoxal 5'-phosphate → Pyridoxamine 5'-phosphate + Pyruvate  (cytosol)
   Genes: k141_29_147

27. Pyridoxal 5-phosphate phosphatase (PYDXPP), EC 3.1.3.74
   H2O + Pyridoxal 5'-phosphate → Phosphate + Pyridoxal  (cytosol)
   Genes: k141_19_6

28. Pyridoxal kinase (PYDXK), EC 2.7.1.35
   ATP + Pyridoxal → ADP + H+ + Pyridoxal 5'-phosphate  (cytosol)
   Genes: k141_29_51

29. Pyridoxine 5-phosphate phosphatase (PDXPP), EC 3.1.3.74
   H2O + Pyridoxine 5'-phosphate → Phosphate + Pyridoxine  (cytosol)
   Genes: k141_19_6

30. Pyridoxine kinase (PYDXNK), EC 2.7.1.35
   ATP + Pyridoxine → ADP + H+ + Pyridoxine 5'-phosphate  (cytosol)
   Genes: k141_29_51 or k141_32_93

31. Thiazole phosphate synthesis (THZPSN)
   ATP + L-Cysteine + 1-deoxy-D-xylulose 5-phosphate + L-Tyrosine → 4-Hydroxy-benzyl alcohol + 4-Methyl-5-(2-phosphoethyl)-thiazole + L-Alanine + AMP + CO2 + H2O + H+ + Diphosphate  (cytosol)
   Genes: k141_22_40 or k141_58_18 or k141_58_22 or k141_60_20 or (k141_22_40 and k141_58_18) or (k141_22_40 and k141_58_22) or (k141_58_18 and k141_58_21 and k141_58_22) or (k141_58_16 and k141_58_18 and k141_58_21 and k141_58_22)

32. Thiamine-phosphate diphosphorylase (TMPPP), EC 2.5.1.3
   2-Methyl-4-amino-5-hydroxymethylpyrimidine diphosphate + 4-Methyl-5-(2-phosphoethyl)-thiazole + H+ → Diphosphate + Thiamin monophosphate  (cytosol)
   Genes: k141_29_51 or k141_58_17

33. Thiamine-phosphate kinase (TMPK), EC 2.7.4.16
   ATP + Thiamin monophosphate → ADP + Thiamine diphosphate  (cytosol)
   Genes: k141_62_6

34. 2-oxoglutarate decarboxylase (OXGDC2), EC 4.1.1.71
   2-Oxoglutarate + H+ + Thiamine diphosphate → CO2 + Succinate semialdehyde-thiamin diphosphate anion  (cytosol)
   Genes: k141_19_8

35. 2-succinyl-6-hydroxy-2,4-cyclohexadiene 1-carboxylate synthase (SHCHCS2)
   Isochorismate + Succinate semialdehyde-thiamin diphosphate anion → 2-Succinyl-6-hydroxy-2,4-cyclohexadiene-1-carboxylate + Pyruvate + Thiamine diphosphate  (cytosol)
   Genes: k141_19_8

36. O-succinylbenzoate-CoA synthase (SUCBZS), EC 4.2.1.113
   2-Succinyl-6-hydroxy-2,4-cyclohexadiene-1-carboxylate → H2O + O-Succinylbenzoate  (cytosol)

37. O-succinylbenzoate-CoA ligase (SUCBZL), EC 6.2.1.26
   ATP + Coenzyme A + O-Succinylbenzoate → AMP + Diphosphate + O-Succinylbenzoyl-CoA  (cytosol)
   Genes: k141_50_249

38. 1,4-dihydroxy-2-napthoyl-CoA synthase (DHNCOAS)
   H+ + O-Succinylbenzoyl-CoA → 1,4-dihydroxy-2-napthoyl-CoA + H2O  (cytosol)
   Genes: k141_19_9

39. 1,4-dihydroxy-2-napthoyl-CoA thioesterase (DHNCOAT)
   1,4-dihydroxy-2-napthoyl-CoA + H2O → Coenzyme A + 1,4-Dihydroxy-2-naphthoate + H+  (cytosol)
   Genes: k141_19_6

40. Naphthoate synthase (NPHS), EC 4.1.3.36
   O-Succinylbenzoyl-CoA → Coenzyme A + 1,4-Dihydroxy-2-naphthoate  (cytosol)
   Genes: k141_19_9

41. Thiamin pyrophosphatase (TDP), EC 3.6.1.-, 3.6.1.15
   H2O + Thiamine diphosphate → H+ + Phosphate + Thiamin monophosphate  (cytosol)
   Genes: k141_38_3

42. 8-amino-7-oxononanoate synthase (AOXSr), EC 2.3.1.47
   L-Alanine + H+ + Pimeloyl-CoA ⇌ 8-Amino-7-oxononanoate + CO2 + Coenzyme A  (cytosol)
   Genes: k141_27_42 or k141_70_4

43. Adenosylmethionine-8-amino-7-oxononanoate transaminase (AMAOTr), EC 2.6.1.62
   8-Amino-7-oxononanoate + S-Adenosyl-L-methionine ⇌ S-Adenosyl-4-methylthio-2-oxobutanoate + 7,8-Diaminononanoate  (cytosol)
   Genes: k141_27_41

44. Dethiobiotin synthase (DBTS), EC 6.3.3.3
   ATP + CO2 + 7,8-Diaminononanoate → ADP + Dethiobiotin + 3 H+ + Phosphate  (cytosol)
   Genes: k141_27_45

45. Biotin synthase (ala-L producing) (BTS2)
   L-Cysteine + Dethiobiotin ⇌ L-Alanine + Biotin + 2 H+  (cytosol)
   Genes: k141_27_41

46. Biotin synthase (BTS3r), EC 2.8.1.6
   Dethiobiotin + 2 Sulfur ⇌ Biotin + Hydrogen sulfide  (cytosol)
   Genes: k141_27_41 or k141_60_21

47. Biotin synthase (BTS4), EC 2.8.1.6
   S-Adenosyl-L-methionine + Dethiobiotin + Sulfur → Biotin + 5'-Deoxyadenosine + H+ + L-Methionine  (cytosol)
   Genes: k141_27_41

48. 5'-deoxyadenosine nuclosidase (5DOAN)
   5'-Deoxyadenosine + H2O → 5'-deoxyribose + Adenine  (cytosol)

49. DTBTST
   2 S-Adenosyl-L-methionine + Dethiobiotin + Sulfur → Biotin + 2 5'-Deoxyadenosine + 2 L-Methionine  (cytosol)
   Genes: k141_27_41

50. Glutamyl-tRNA synthetase (GLUTRS), EC 6.1.1.17, 6.1.1.24
   ATP + L-Glutamate + TRNA (Glu) → AMP + L-Glutamyl-tRNA(Glu) + Diphosphate  (cytosol)
   Genes: k141_47_13 or k141_51_15

51. Glutamyl-tRNA reductase (GLUTRR), EC 1.2.1.70
   L-Glutamyl-tRNA(Glu) + H+ + Nicotinamide adenine dinucleotide phosphate - reduced → L-Glutamate 1-semialdehyde + Nicotinamide adenine dinucleotide phosphate + TRNA (Glu)  (cytosol)

52. Glutamate-1-semialdehyde aminotransferase (G1SAT), EC 5.4.3.8
   L-Glutamate 1-semialdehyde ⇌ 5-Amino-4-oxopentanoate  (cytosol)

53. Porphobilinogen synthase (PPBNGS), EC 4.2.1.24
   2 5-Amino-4-oxopentanoate → 2 H2O + H+ + Porphobilinogen  (cytosol)

54. O-Phospho-4-hydroxy-L-threonine:2-oxoglutarate aminotransferase (OHPBAT), EC 2.6.1.52
   L-Glutamate + 2-Oxo-3-hydroxy-4-phosphobutanoate ⇌ 2-Oxoglutarate + O-Phospho-4-hydroxy-L-threonine  (cytosol)
   Genes: k141_29_191

55. 2-succinyl-5-enolpyruvyl-6-hydroxy-3-cyclohexene-1-carboxylate synthase (SEPHCHCS), EC 2.2.1.9
   2-Oxoglutarate + H+ + Isochorismate → 2-succinyl-5-enolpyruvyl-6-hydroxy-3-cyclohexene-1-carboxylate + CO2  (cytosol)
   Genes: k141_19_8

56. 2-succinyl-6-hydroxy-2,4-cyclohexadiene 1-carboxylate synthase (SHCHCS3), EC 4.2.99.20
   2-succinyl-5-enolpyruvyl-6-hydroxy-3-cyclohexene-1-carboxylate → 2-Succinyl-6-hydroxy-2,4-cyclohexadiene-1-carboxylate + Pyruvate  (cytosol)
   Genes: k141_19_8

57. 4-Hydroxy-L-threonine synthase (4HTHRS), EC 4.2.3.1
   H2O + O-Phospho-4-hydroxy-L-threonine → 4-Hydroxy-L-threonine + Phosphate  (cytosol)
   Genes: k141_14_24

58. 4-Hydroxy-L-threonine kinase (4HTHRK), EC 2.7.1
   4-Hydroxy-L-threonine + ATP → ADP + H+ + O-Phospho-4-hydroxy-L-threonine  (cytosol)

59. S-adenosylmethione:2-demethylmenaquinone methyltransferase (AMMQT8_2)
   2-Demethylmenaquinone 8 + S-Adenosyl-L-methionine → S-Adenosyl-L-homocysteine + H+ + Menaquinone 8  (cytosol)
   Genes: k141_61_206

60. L-aspartate oxidase (ASPO4)
   L-Aspartate + Menaquinone 8 → H+ + Iminoaspartate + Menaquinol 8  (cytosol)
   Genes: k141_38_24

61. Quinolinate synthase (QULNS), EC 2.5.1.72
   Dihydroxyacetone phosphate + Iminoaspartate → 2 H2O + Phosphate + Quinolinate  (cytosol)
   Genes: k141_38_4

62. Nicotinate-nucleotide diphosphorylase (carboxylating) (NNDPR), EC 2.4.2.19
   2 H+ + 5-Phospho-alpha-D-ribose 1-diphosphate + Quinolinate → CO2 + Nicotinate D-ribonucleotide + Diphosphate  (cytosol)
   Genes: k141_24_50

63. 4-amino-2-methyl-5-phosphomethylpyrimidine synthetase (AMPMS2)
   5-amino-1-(5-phospho-D-ribosyl)imidazole + H2O + Nicotinamide adenine dinucleotide → 4-Amino-2-methyl-5-phosphomethylpyrimidine + 2 Formate + 3 H+ + Nicotinamide adenine dinucleotide - reduced  (cytosol)
   Genes: k141_58_19

64. Phosphomethylpyrimidine kinase (PMPK), EC 2.7.4.7
   4-Amino-2-methyl-5-phosphomethylpyrimidine + ATP → 2-Methyl-4-amino-5-hydroxymethylpyrimidine diphosphate + ADP  (cytosol)
   Genes: k141_29_51 or k141_32_93

65. Aspartate 1-decarboxylase (ASP1DC), EC 4.1.1.11, 4.1.1.15
   L-Aspartate + H+ → Beta-Alanine + CO2  (cytosol)
   Genes: k141_56_31 or k141_61_145

66. Pantothenate synthase (PANTS), EC 6.3.2.1
   Beta-Alanine + ATP + (R)-Pantoate → AMP + H+ + (R)-Pantothenate + Diphosphate  (cytosol)
   Genes: k141_61_146

67. Pantothenate kinase (PNTK), EC 2.7.1.33
   ATP + (R)-Pantothenate → D-4'-Phosphopantothenate + ADP + H+  (cytosol)

68. Phosphopantothenate-cysteine ligase (PPNCL2), EC 6.3.2.5
   D-4'-Phosphopantothenate + CTP + L-Cysteine → N-((R)-4-Phosphopantothenoyl)-L-cysteine + CMP + H+ + Diphosphate  (cytosol)
   Genes: k141_59_31

69. Phosphopantothenoylcysteine decarboxylase (PPCDC), EC 4.1.1.36
   N-((R)-4-Phosphopantothenoyl)-L-cysteine + H+ → CO2 + Pantetheine 4'-phosphate  (cytosol)
   Genes: k141_59_31

70. Pantetheine-phosphate adenylyltransferase (PTPATi), EC 2.7.7.3
   ATP + H+ + Pantetheine 4'-phosphate → Dephospho-CoA + Diphosphate  (cytosol)
   Genes: k141_49_67

71. Dephospho-CoA kinase (DPCOAK), EC 2.7.1.24
   ATP + Dephospho-CoA → ADP + Coenzyme A + H+  (cytosol)
   Genes: k141_39_22

72. L-aspartate oxidase (ASPO3)
   L-Aspartate + Ubiquinone-8 → H+ + Iminoaspartate + Ubiquinol-8  (cytosol)
   Genes: k141_38_24

73. L-aspartate oxidase (ASPO5), EC 1.5.99
   L-Aspartate + Fumarate → H+ + Iminoaspartate + Succinate  (cytosol)
   Genes: k141_38_24

74. L-aspartate oxidase (ASPO6), EC 1.4.3.16
   L-Aspartate + O2 → Hydrogen peroxide + H+ + Iminoaspartate  (cytosol)
   Genes: k141_38_24

75. 6-carboxyhexanoate-CoA ligase (CHCOAL), EC 6.2.1.14
   ATP + Coenzyme A + Pimelate → AMP + Pimeloyl-CoA + Diphosphate  (cytosol)

76. 3,4-Dihydroxy-2-butanone-4-phosphate synthase (DB4PS), EC 4.1.99.12
   D-Ribulose 5-phosphate → 3,4-dihydroxy-2-butanone 4-phosphate + Formate  (cytosol)
   Genes: k141_14_40

77. Riboflavin synthase (RBFSa), EC 2.5.1.78, 2.5.1.9
   4-(1-D-Ribitylamino)-5-aminouracil + 3,4-dihydroxy-2-butanone 4-phosphate → 6,7-Dimethyl-8-(1-D-ribityl)lumazine + 2 H2O + Phosphate  (cytosol)
   Genes: k141_51_21 or k141_61_192 or (k141_51_21 and k141_61_192)

78. Riboflavin synthase (RBFSb), EC 2.5.1.9
   2 6,7-Dimethyl-8-(1-D-ribityl)lumazine → 4-(1-D-Ribitylamino)-5-aminouracil + Riboflavin C17H20N4O6  (cytosol)
   Genes: k141_51_21 or k141_61_192 or (k141_51_21 and k141_61_192)

79. Riboflavin kinase (RBFK), EC 2.7.1.26
   ATP + Riboflavin C17H20N4O6 → ADP + FMN C17H19N4O9P + H+  (cytosol)
   Genes: k141_50_79

80. FMN adenylyltransferase (FMNAT), EC 2.7.7.2
   ATP + FMN C17H19N4O9P + H+ → Flavin adenine dinucleotide oxidized + Diphosphate  (cytosol)
   Genes: k141_50_79

81. FMN reductase (FMNRx2), EC 1.5.1.-, 1.5.1.38, 1.5.1.39
   FMN C17H19N4O9P + H+ + Nicotinamide adenine dinucleotide phosphate - reduced → Reduced FMN + Nicotinamide adenine dinucleotide phosphate  (cytosol)
   Genes: k141_29_153 or k141_68_25

82. 2,3-dihydroxybenzoylserine hydrolase (DHBSH)
   2,3-dihydroxybenzoylserine + H2O → 2,3-Dihydroxybenzoate + L-Serine  (cytosol)

83. 2,3-dihydro-2,3-dihydroxybenzoate dehydrogenase (DHBD), EC 1.3.1.28
   2,3-Dihydro-2,3-dihydroxybenzoate + Nicotinamide adenine dinucleotide ⇌ 2,3-Dihydroxybenzoate + H+ + Nicotinamide adenine dinucleotide - reduced  (cytosol)
   Genes: k141_53_3 or k141_66_180

84. 1-Deoxy-D-xylulose kinase (DXYLK), EC 2.7.1
   ATP + 1-deoxy-D-xylulose → ADP + 1-deoxy-D-xylulose 5-phosphate + H+  (cytosol)
   Genes: k141_29_42

85. Erythrose 4-phosphate dehydrogenase (E4PD), EC 1.2.1.72
   D-Erythrose 4-phosphate + H2O + Nicotinamide adenine dinucleotide ⇌ 4-Phospho-D-erythronate + 2 H+ + Nicotinamide adenine dinucleotide - reduced  (cytosol)
   Genes: k141_61_174

86. Erythronate 4-phosphate (4per) dehydrogenase (PERD), EC 1.1.1.290
   4-Phospho-D-erythronate + Nicotinamide adenine dinucleotide ⇌ H+ + Nicotinamide adenine dinucleotide - reduced + 2-Oxo-3-hydroxy-4-phosphobutanoate  (cytosol)
   Genes: k141_22_128 or k141_24_64

87. GDP diphosphokinase (GDPDPK), EC 2.7.6.5
   ATP + GDP → AMP + H+ + Guanosine 3',5'-bis(diphosphate)  (cytosol)
   Genes: k141_10_105 or k141_67_19

88. Guanosine-3',5'-bis(diphosphate) 3'-diphosphatase (PPGPPDP), EC 3.1.7.2
   H2O + Guanosine 3',5'-bis(diphosphate) → GDP + Diphosphate  (cytosol)
   Genes: k141_10_105 or k141_61_99

89. Glutathione oxidoreductase (GTHOr), EC 1.8.1.7
   Oxidized glutathione + H+ + Nicotinamide adenine dinucleotide phosphate - reduced ⇌ 2 Reduced glutathione + Nicotinamide adenine dinucleotide phosphate  (cytosol)
   Genes: k141_14_56 or k141_35_22

90. GTP cyclohydrolase I (GTPCI), EC 3.5.4.16
   GTP + H2O → 2-Amino-4-hydroxy-6-(erythro-1,2,3-trihydroxypropyl)dihydropteridine triphosphate + Formate + H+  (cytosol)
   Genes: k141_7_43

91. Dihydroneopterin triphosphate pyrophosphatase (DNTPPA), EC 3.6.1.67
   2-Amino-4-hydroxy-6-(erythro-1,2,3-trihydroxypropyl)dihydropteridine triphosphate + H2O → Dihydroneopterin monophosphate + H+ + Diphosphate  (cytosol)
   Genes: k141_50_113 or k141_65_9 or k141_9_118

92. Dihydroneopterin monophosphate dephosphorylase (DNMPPA), EC 3.6.1.-
   Dihydroneopterin monophosphate + H2O → Dihydroneopterin + Phosphate  (cytosol)
   Genes: k141_26_35 or k141_65_9 or k141_9_118

93. Dihydroneopterin aldolase reversible (DHNPA2r), EC 4.1.2.25
   Dihydroneopterin ⇌ 6-hydroxymethyl dihydropterin + Glycolaldehyde  (cytosol)
   Genes: k141_24_128 or k141_66_27

94. 6-hydroxymethyl-dihydropterin pyrophosphokinase (HPPK2), EC 2.7.6.3
   6-hydroxymethyl dihydropterin + ATP → 6-hydroxymethyl-dihydropterin pyrophosphate + AMP + H+  (cytosol)
   Genes: k141_38_77

95. GTP cyclohydrolase II (25drapp) (GTPCII2), EC 3.5.4.25
   GTP + 3 H2O → 2,5-Diamino-6-(ribosylamino)-4-(3H)-pyrimidinone 5'-phosphate + Formate + 2 H+ + Diphosphate  (cytosol)
   Genes: k141_14_40

96. Diaminohydroxyphosphoribosylaminopryrimidine deaminase (25drapp) (DHPPDA2), EC 3.5.4.26
   2,5-Diamino-6-(ribosylamino)-4-(3H)-pyrimidinone 5'-phosphate + H2O + H+ → 5-Amino-6-(5'-phosphoribosylamino)uracil + Ammonium  (cytosol)
   Genes: k141_26_12

97. 5-amino-6-(5-phosphoribosylamino)uracil reductase (APRAUR), EC 1.1.1.193
   5-Amino-6-(5'-phosphoribosylamino)uracil + H+ + Nicotinamide adenine dinucleotide phosphate - reduced → 5-Amino-6-(5'-phosphoribitylamino)uracil + Nicotinamide adenine dinucleotide phosphate  (cytosol)
   Genes: k141_26_12

98. Pyrimidine phosphatase (PMDPHT), EC 3.1.3.-, 3.1.3.104
   5-Amino-6-(5'-phosphoribitylamino)uracil + H2O → 4-(1-D-Ribitylamino)-5-aminouracil + Phosphate  (cytosol)
   Genes: k141_61_228 or (k141_51_21 and k141_61_192)

99. GTP diphosphokinase (GTPDPK), EC 2.7.6.5
   ATP + GTP → AMP + Guanosine 3'-diphosphate 5'-triphosphate + H+  (cytosol)
   Genes: k141_10_105 or k141_67_19

100. Guanosine 3'-diphosphate 5'-triphosphate 3'-diphosphatase (GDPTPDP), EC 3.1.7.2
   Guanosine 3'-diphosphate 5'-triphosphate + H2O → GTP + Diphosphate  (cytosol)
   Genes: k141_10_105 or k141_61_99

101. Hydroxyethylthiazole kinase (HETZK), EC 2.7.1.50
   4-Methyl-5-(2-hydroxyethyl)-thiazole + ATP → 4-Methyl-5-(2-phosphoethyl)-thiazole + ADP + H+  (cytosol)
   Genes: k141_58_17 or k141_60_20

102. Hydroxymethylpyrimidine kinase (ATP) (HMPK1), EC 2.7.1.49
   4-Amino-5-hydroxymethyl-2-methylpyrimidine + ATP → 4-Amino-2-methyl-5-phosphomethylpyrimidine + ADP + H+  (cytosol)
   Genes: k141_29_51

103. Isochorismate synthase (ICHORS), EC 5.4.4.2
   Chorismate ⇌ Isochorismate  (cytosol)
   Genes: k141_19_7 or k141_19_8

104. Isochorismatase (ICHORT), EC 3.3.2.1
   H2O + Isochorismate → 2,3-Dihydro-2,3-dihydroxybenzoate + Pyruvate  (cytosol)

105. 3-methyl-2-oxobutanoate hydroxymethyltransferase (MOHMT), EC 2.1.2.11
   3-Methyl-2-oxobutanoate + H2O + 5,10-Methylenetetrahydrofolate → 2-Dehydropantoate + 5,6,7,8-Tetrahydrofolate  (cytosol)
   Genes: k141_67_22

106. 2-dehydropantoate 2-reductase (DPR), EC 1.1.1.169
   2-Dehydropantoate + H+ + Nicotinamide adenine dinucleotide phosphate - reduced → Nicotinamide adenine dinucleotide phosphate + (R)-Pantoate  (cytosol)
   Genes: k141_66_76

107. NAD diphosphatase (NADDP), EC 3.6.1.22, 3.6.1.9
   H2O + Nicotinamide adenine dinucleotide → AMP + 2 H+ + NMN  (cytosol)
   Genes: k141_17_5 or k141_24_39 or k141_38_122

108. Nicotinamide-nucleotide adenylyltransferase (NMNAT), EC 2.7.7.1, 2.7.7.18
   ATP + H+ + NMN → Nicotinamide adenine dinucleotide + Diphosphate  (cytosol)
   Genes: k141_66_123

109. Nicotinamide-nucleotide amidase (NMNDA), EC 3.5.1.42
   H2O + NMN → Ammonium + Nicotinate D-ribonucleotide  (cytosol)
   Genes: k141_17_31

110. NAD kinase (NADK), EC 2.7.1.23
   ATP + Nicotinamide adenine dinucleotide → ADP + H+ + Nicotinamide adenine dinucleotide phosphate  (cytosol)
   Genes: k141_7_57

111. NAD nucleosidase (NADN), EC 3.2.2.5, 3.2.2.6, 3.5.1.-
   H2O + Nicotinamide adenine dinucleotide → ADPribose + H+ + Nicotinamide  (cytosol)

112. Nicotinamidase (NNAM), EC 3.5.1.19
   H2O + Nicotinamide → Nicotinate + Ammonium  (cytosol)
   Genes: k141_7_52

113. NAD synthase (nh3) (NADS1), EC 6.3.1.5, 6.3.5.1
   ATP + Deamino-NAD+ + Ammonium → AMP + H+ + Nicotinamide adenine dinucleotide + Diphosphate  (cytosol)
   Genes: k141_16_75

114. Tyrosine lyase (TYRL), EC 4.1.99.19
   S-Adenosyl-L-methionine + Nicotinamide adenine dinucleotide phosphate - reduced + L-Tyrosine → P-Cresol + 5'-Deoxyadenosine + Dehydroglycine + H+ + L-Methionine + Nicotinamide adenine dinucleotide phosphate  (cytosol)
   Genes: k141_58_18

115. Uroporphyrinogen-III synthase (UPP3S), EC 4.2.1.75
   Hydroxymethylbilane → H2O + Uroporphyrinogen III  (cytosol)

116. Uroporphyrinogen methyltransferase (UPP3MT), EC 2.1.1.107
   2 S-Adenosyl-L-methionine + Uroporphyrinogen III → 2 S-Adenosyl-L-homocysteine + Dihydrosirohydrochlorin + H+  (cytosol)
   Genes: k141_14_8

117. Sirohydrochlorin dehydrogenase (NAD) (SHCHD2), EC 1.3.1.76
   Dihydrosirohydrochlorin + Nicotinamide adenine dinucleotide → H+ + Nicotinamide adenine dinucleotide - reduced + Sirohydrochlorin  (cytosol)
   Genes: k141_14_8

118. Sirohydrochlorin ferrochelatase (SHCHF), EC 4.99.1.4
   Fe2+ + Sirohydrochlorin → 3 H+ + Siroheme  (cytosol)
   Genes: k141_14_8

119. Uroporphyrinogen decarboxylase (uroporphyrinogen III) (UPPDC1), EC 4.1.1.37
   4 H+ + Uroporphyrinogen III → 4 CO2 + Coproporphyrinogen III  (cytosol)
   Genes: k141_61_282

120. Coproporphyrinogen oxidase (O2 required) (CPPPGO), EC 1.3.3.3
   Coproporphyrinogen III + 2 H+ + O2 → 2 CO2 + 2 H2O + Protoporphyrinogen IX  (cytosol)
   Genes: k141_7_9

121. Protoporphyrinogen oxidase (aerobic) (PPPGO), EC 1.3.3.4
   1.5 O2 + Protoporphyrinogen IX → 3 H2O + Protoporphyrin  (cytosol)
   Genes: k141_26_11

122. Ferrochelatase (FCLT), EC 4.99.1.1
   Fe2+ + Protoporphyrin → 2 H+ + Protoheme  (cytosol)

123. Oxygen Independent coproporphyrinogen-III oxidase (CPPPGO2), EC 1.3.98.3, 1.3.99.22
   2 S-Adenosyl-L-methionine + Coproporphyrinogen III → 2 CO2 + 2 5'-Deoxyadenosine + 2 L-Methionine + Protoporphyrinogen IX  (cytosol)
   Genes: k141_7_9